One subsystem of 1284663.3 (emmamglass/PATHGENN), a genome-scale metabolic model of Lactiplantibacillus plantarum ZJ316: 8 reactions and 3 genes.
The model file names no subsystems; reactions are grouped by the subsystem or pathway that their identifiers have in BiGG, VMH, KEGG or MetaCyc, so a group may be only a fragment of its pathway.
The model names genes by KEGG entries, such as cyb:CYB_0112. These are probably homologs, not this organism's own genes.

1. Palmitoyl-Coa Deacylase, EC 3.1.2.2, 3.1.2.22
   Palmitoyl-CoA + H2O => Palmitate + CoA + H+  (cytosol)
   Genes: cyb:CYB_0112 or gei:GEI7407_3530

2. Enoyl-Coa Hydratase (C8:0), EC 4.2.1.17, 4.2.1.74
   (S)-Hydroxyoctanoyl-CoA <=> (2E)-Octenoyl-CoA + H2O  (cytosol)
   Genes: dex:HWD60_13890

3. Enoyl-Coa Hydratase (C6:0), EC 4.2.1.-, 4.2.1.17, 4.2.1.74
   (S)-Hydroxyhexanoyl-CoA <=> H2O + (2E)-Hexenoyl-CoA  (cytosol)
   Genes: dex:HWD60_13890

4. Enoyl-Coa Hydratase (C14:0), EC 4.2.1.17, 4.2.1.74
   (S)-3-Hydroxytetradecanoyl-CoA <=> (2E)-Tetradecenoyl-CoA + H2O  (cytosol)
   Genes: dex:HWD60_13890

5. Enoyl-Coa Hydratase (C12:0), EC 4.2.1.17, 4.2.1.74
   (S)-3-Hydroxydodecanoyl-CoA <=> (2E)-Dodecenoyl-CoA + H2O  (cytosol)
   Genes: dex:HWD60_13890

6. Enoyl-Coa Hydratase (C10:0), EC 4.2.1.17, 4.2.1.74
   (S)-Hydroxydecanoyl-CoA <=> (2E)-Decenoyl-CoA + H2O  (cytosol)
   Genes: dex:HWD60_13890

7. (3S)-3-Hydroxyacyl-CoA hydro-lyase, EC 4.2.1.-, 4.2.1.134, 4.2.1.17
   (S)-3-Hydroxyacyl-CoA <=> trans-2-Enoyl-CoA + H2O  (cytosol)
   Genes: dex:HWD60_13890

8. Enoyl-Coa Hydratase (C16:0), EC 4.2.1.17, 4.2.1.74
   (S)-3-Hydroxyhexadecanoyl-CoA <=> (2E)-Hexadecenoyl-CoA + H2O  (cytosol)
   Genes: dex:HWD60_13890

Subsystem: Fatty acid elongation